biotin-carboxyl carrier protein assembly in an organism or community that the file does not name
Subsystem of Leptolyngbya_sp.O-77 (paromita98/RECONSTRUCTION-OF-GENOME-SCALE-METABOLIC-MODEL), a genome-scale metabolic model of an organism or community that the file does not name. It holds 3 reactions and 3 genes.

1. Acetyl-CoA carbon-dioxide ligase, EC 2.1.3.15
   Acetyl-CoA + carboxybiotin → Malonyl-CoA + BIOT  (cytosol)
   Genes: NZ_AP017367_1_1452837_1451884 and NZ_AP017367_1_3870045_3870905

2. biotin-carboxyl-carrier-protein:carbon-dioxide ligase (ADP-forming), EC 6.3.4.14
   ATP + H2CO3 + Holo-[carboxylase] → Phosphate + H+ + ADP + Carboxybiotin-carboxyl-carrier protein  (cytosol)
   Genes: NZ_AP017367_1_1117856_1116519

3. Acetyl-CoA:carbon-dioxide ligase (ADP-forming), EC 2.1.3.15
   Acetyl-CoA + Carboxybiotin-carboxyl-carrier protein → Malonyl-CoA + Holo-[carboxylase]  (cytosol)
   Genes: NZ_AP017367_1_1452837_1451884 and NZ_AP017367_1_3870045_3870905

Genes: NZ_AP017367_1_1452837_1451884, NZ_AP017367_1_3870045_3870905, NZ_AP017367_1_1117856_1116519